# Cardiolipin Biosynthesis CL(22:5(4Z,7Z,10Z,13Z,16Z)/16:0/14:0/18:4(6Z,9Z,12Z,15Z)) (SMP0233832)

Organism: Homo sapiens
Category: Metabolite Pathway / Metabolic

## Description
Cardiolipin (CL) is an important component of the inner mitochondrial membrane where it constitutes about 20% of the total lipid composition. It is essential for the optimal function of numerous enzymes that are involved in mitochondrial energy metabolism (Wikipedia). Cardiolipin biosynthesis occurs mainly in the mitochondria, but there also exists an alternative synthesis route for CDP-diacylglycerol that takes place in the endoplasmic reticulum. This second route may supplement this pathway. All membrane-localized enzymes are coloured dark green in the image. First, dihydroxyacetone phosphate (or glycerone phosphate) from glycolysis is used by the cytosolic enzyme glycerol-3-phosphate dehydrogenase [NAD(+)] to synthesize sn-glycerol 3-phosphate. Second, the mitochondrial outer membrane enzyme glycerol-3-phosphate acyltransferase esterifies an acyl-group to the sn-1 position of sn-glycerol 3-phosphate to form 1-acyl-sn-glycerol 3-phosphate (lysophosphatidic acid or LPA). Third, the enzyme 1-acyl-sn-glycerol-3-phosphate acyltransferase converts LPA into phosphatidic acid (PA or 1,2-diacyl-sn-glycerol 3-phosphate) by esterifying an acyl-group to the sn-2 position of the glycerol backbone. PA is then transferred to the inner mitochondrial membrane to continue cardiolipin synthesis. Fourth, magnesium-dependent phosphatidate cytidylyltransferase catalyzes the conversion of PA into CDP-diacylglycerol. Fifth, CDP-diacylglycerol--glycerol-3-phosphate 3-phosphatidyltransferase synthesizes phosphatidylglycerophosphate (PGP). Sixth, phosphatidylglycerophosphatase and protein-tyrosine phosphatase dephosphorylates PGP to form phosphatidylglycerol (PG). Last, cardiolipin synthase catalyzes the synthesis of cardiolipin by transferring a phosphatidyl group from a second CDP-diacylglycerol to PG. It requires a divalent metal cation cofactor.

## Reactions among these elements
1. Cytidine triphosphate + PA(22:5(4Z,7Z,10Z,13Z,16Z)/16:0) => Pyrophosphate + CDP-DG(22:5(4Z,7Z,10Z,13Z,16Z)/16:0); catalyst: Phosphatidate cytidylyltransferase 2 (CDS2)
2. Dihydroxyacetone phosphate + NADH => Glycerol 3-phosphate + NAD; catalyst: Glycerol-3-phosphate dehydrogenase [NAD(+)], cytoplasmic (GPD1)
3. CDP-DG(22:5(4Z,7Z,10Z,13Z,16Z)/16:0) + Glycerol 3-phosphate => PGP(22:5(4Z,7Z,10Z,13Z,16Z)/16:0) + Cytidine monophosphate; catalyst: CDP-diacylglycerol--glycerol-3-phosphate 3-phosphatidyltransferase, mitochondrial (PGS1)
4. Osbondoyl-CoA + Glycerol 3-phosphate => Coenzyme A + LysoPA(22:5(4Z,7Z,10Z,13Z,16Z)/0:0); catalyst: Glycerol-3-phosphate acyltransferase (GPAM)

## Proteins
Glycerol-3-phosphate dehydrogenase [NAD(+)], cytoplasmic (GPD1, P21695); 1-Acyl-sn-glycerol-3-phosphate acyltransferase epsilon (AGPAT5, Q9NUQ2); Phosphatidate cytidylyltransferase 2 (CDS2, O95674); CDP-diacylglycerol--glycerol-3-phosphate 3-phosphatidyltransferase, mitochondrial (PGS1, Q32NB8); Phosphatidylglycerophosphatase and protein-tyrosine phosphatase 1 (PTPMT1, Q8WUK0); Cardiolipin synthase (CRLS1, Q9UJA2); Glycerol-3-phosphate acyltransferase

## Genes in the diagram
GPAM

## Metabolites
CDP-DG(22:5(4Z,7Z,10Z,13Z,16Z)/16:0); Coenzyme A; Cytidine monophosphate; Cytidine triphosphate; Dihydroxyacetone phosphate; Glycerol 3-phosphate; Hydrogen Ion; LysoPA(22:5(4Z,7Z,10Z,13Z,16Z)/0:0); NAD; NADH; Osbondoyl-CoA; PA(22:5(4Z,7Z,10Z,13Z,16Z)/16:0); PG(16:0/16:0); PGP(22:5(4Z,7Z,10Z,13Z,16Z)/16:0); Phosphate; Pyrophosphate; Water

## References
PMID 16678169, PMID 21173190, PMID 22409430, PMID 16460752, PMID 24549054, PMID 7772607, PMID 14702039, PMID 17974005